Lactobacillus fermentum strain 39 (Tjmoutinho/Lactobacillus): Thiamine metabolism
Organism: Limosilactobacillus fermentum
8 reactions and 10 genes.
The model file names no subsystems; reactions are grouped by the subsystem or pathway that their identifiers have in BiGG, VMH, KEGG or MetaCyc, so a group may be only a fragment of its pathway.

1. ATP:thiamine diphosphotransferase, EC 2.7.6.2
   ATP + Thiamin ⇌ AMP + TPP + H+  (cytosol)
   Genes: 1613__SBML_DOT-SBML_DOT__peg_._1652

2. ATP:thiamin-phosphate phosphotransferase, EC 2.7.4.16
   ATP + H+ + Thiamine phosphate ⇌ ADP + TPP  (cytosol)
   Genes: 1613__SBML_DOT-SBML_DOT__peg_._1204

3. Thiamin hydrolase, EC 3.5.99.2
   H2O + Thiamin → H+ + Toxopyrimidine + 4-Methyl-5--2-hydroxyethyl-thiazole  (cytosol)
   Genes: 1613__SBML_DOT-SBML_DOT__peg_._209

4. ATP:4-amino-5-hydroxymethyl-2-methylpyrimidine 5-phosphotransferase, EC 2.7.1.49
   ATP + Toxopyrimidine ⇌ ADP + H+ + 4-Amino-5-phosphomethyl-2-methylpyrimidine  (cytosol)
   Genes: 1613__SBML_DOT-SBML_DOT__peg_._145 or 1613__SBML_DOT-SBML_DOT__peg_._147

5. ATP:4-amino-2-methyl-5-phosphomethylpyrimidine phosphotransferase, EC 2.7.4.7
   ATP + H+ + 4-Amino-5-phosphomethyl-2-methylpyrimidine ⇌ ADP + 4-Amino-2-methyl-5-diphosphomethylpyrimidine  (cytosol)
   Genes: 1613__SBML_DOT-SBML_DOT__peg_._145 or 1613__SBML_DOT-SBML_DOT__peg_._147

6. 2-methyl-4-amino-5-hydroxymethylpyrimidine-diphosphate:4-methyl-5-(2-phosphoethyl)-thiazole 2-methyl-4-aminopyridine-5-methenyltransferase, EC 2.5.1.3
   4-Methyl-5--2-phosphoethyl-thiazole + 4-Amino-2-methyl-5-diphosphomethylpyrimidine ⇌ PPi + Thiamine phosphate  (cytosol)
   Genes: 1613__SBML_DOT-SBML_DOT__peg_._146

7. ATP:4-methyl-5-(2-hydroxyethyl)-thiazole 2-phosphotransferase, EC 2.7.1.50
   ATP + 4-Methyl-5--2-hydroxyethyl-thiazole ⇌ ADP + H+ + 4-Methyl-5--2-phosphoethyl-thiazole  (cytosol)
   Genes: 1613__SBML_DOT-SBML_DOT__peg_._148

8. 1-Deoxy-D-xylulose-5-phosphate pyruvate-lyase (carboxylating), EC 2.2.1.7
   Pyruvate + H+ + Glyceraldehyde3-phosphate → CO2 + 1-deoxy-D-xylulose5-phosphate  (cytosol)
   Genes: 1613__SBML_DOT-SBML_DOT__peg_._1695 or 1613__SBML_DOT-SBML_DOT__peg_._1696 or 1613__SBML_DOT-SBML_DOT__peg_._242